Phenylalanine metabolism in [Arthrobacter] sp. ATCC 21022
Subsystem of KBase model GCF_001542565.1, a genome-scale metabolic model of [Arthrobacter] sp. ATCC 21022. It holds 9 reactions and 12 genes.
The model file names no subsystems; reactions are grouped by the subsystem or pathway that their identifiers have in BiGG, VMH, KEGG or MetaCyc, so a group may be only a fragment of its pathway.

1. 3-(2-hydroxyphenyl)propanoate,NADH2:oxygen oxidoreductase(3-hydroxylating) (rxn02416_c0), EC 1.14.13.4
   NADH + O2 + H+ + Melilotate => H2O + NAD + 2,3-Dihydroxyphenylpropanoate  (cytosol)
   Genes: AUT26_RS01395 and AUT26_RS19800

2. Phenylacetate:CoA ligase (rxn01842_c0), EC 6.2.1.30
   ATP + CoA + PACT => PPi + AMP + 2 H+ + Phenylacetyl-CoA  (cytosol)
   Genes: AUT26_RS15550

3. L-phenylalanine carboxy-lyase (phenylethylamine-forming) (rxn00497_c0), EC 4.1.1.28, 4.1.1.53
   L-Phenylalanine + H+ => CO2 + Phenethylamine  (cytosol)
   Genes: AUT26_RS03495

4. (S)-3-hydroxyacyl-CoA:NAD+ oxidoreductase (rxn04750_c0), EC 1.1.1.157, 1.1.1.35
   NAD + 4 H+ + (3S)-3-Hydroxyadipyl-CoA <=> NADH + 3-Oxoadipyl-CoA  (cytosol)
   Genes: AUT26_RS03285 and AUT26_RS04895 and AUT26_RS09005 and AUT26_RS07885

5. 4-hydroxy-2-oxopentanoate pyruvate-lyase (acetaldehyde-forming) (rxn00540_c0), EC 4.1.3.39
   Pyruvate + Acetaldehyde <=> 4-Hydroxy-2-oxovalerate  (cytosol)
   Genes: AUT26_RS08910

6. (2E)-3-(3-hydroxyphenyl)prop-2-enoate,NADH:oxygen oxidoreductase (2-hydroxylating) (rxn04602_c0), EC 1.14.13.127
   NADH + O2 + H+ + 3-Coumaric acid => H2O + NAD + 2,3-dihydroxicinnamic acid  (cytosol)
   Genes: AUT26_RS01395 and AUT26_RS19800

7. 3-(3-hydroxyphenyl)propanoate,NADH:oxygen oxidoreductase (2-hydroxylating) (rxn04601_c0), EC 1.14.13.127
   NADH + O2 + H+ + Dihydro-3-coumaric acid => H2O + NAD + 2,3-Dihydroxyphenylpropanoate  (cytosol)
   Genes: AUT26_RS01395 and AUT26_RS19800

8. L-Phenylalanine:2-oxoglutarate aminotransferase (rxn00493_c0), EC 2.6.1.1, 2.6.1.5, 2.6.1.57
   2-Oxoglutarate + L-Phenylalanine <=> L-Glutamate + Phenylpyruvate  (cytosol)
   Genes: AUT26_RS18485 and AUT26_RS07045

9. Phenylpyruvate:oxygen oxidoreductase (hydroxylating,decarboxylating) (rxn00999_c0), EC 1.13.11.27
   O2 + Phenylpyruvate => CO2 + 2-Hydroxyphenylacetate  (cytosol)
   Genes: AUT26_RS19090

Genes: AUT26_RS01395, AUT26_RS19800, AUT26_RS19090, AUT26_RS15550, AUT26_RS03495, AUT26_RS03285, AUT26_RS04895, AUT26_RS09005, AUT26_RS07885, AUT26_RS08910, AUT26_RS18485, AUT26_RS07045